One subsystem of Path2Models BMID000000142067, a genome-scale metabolic model of Thermococcus sp. CL1: 2 reactions and 2 genes.
The model assigns no subsystems; reactions are grouped by the KEGG pathway of their KEGG reaction, so a group may be only a fragment of its pathway. Arrows are two-way because the pipeline did not curate directions.

- H(+) + CoA + (3S)-3-hydroxy-3-methylglutaryl-CoA(5-) ⇌ acetoacetyl-CoA(4-) + H2O + acetyl-CoA(4-) in the intracellular. acetyl-CoA:acetoacetyl-CoA C-acetyltransferase (thioester-hydrolysing, carboxymethyl-forming) (EC 2.3.3.10, 4.1.3.5), encoded by CL1_RS07285 [CL1_1403].
- CoA + acetoacetyl-CoA(4-) ⇌ 2 acetyl-CoA(4-) in the intracellular. Acetyl-CoA:acetyl-CoA C-acetyltransferase (EC 2.3.1.16, 2.3.1.9), encoded by CL1_RS07290 [CL1_1404].

Subsystem: Synthesis and degradation of ketone bodies